A KEGG organism pathway
Organism: Chlamydia felis Fe/C-56 (Prokaryotes > Bacteria > Chlamydiota > Chlamydia)
Derived from the reference map by orthology, which does not show that the pathway is active here.

Reactions
* Sulfite => Hydrogen sulfide. Hydrogen sulfide + 3 NADP+ + 3 H2O <=> Sulfite + 3 NADPH + 3 H+ (R00858, EC 1.8.1.2). Catalysed by sulfite reductase (NADPH) flavoprotein alpha-component: cysJ (CF0813).

This pathway is Sulfur cycle - Chlamydia felis Fe/C-56.
KEGG pathway cfe01320
Class: Pathway map
